One subsystem of pair9_20-370GAP (csiro/PLUM), a genome-scale metabolic model of Pseudomonas aeruginosa PAO1: 1 reaction.
The model file names no subsystems; reactions are grouped by the subsystem or pathway that their identifiers have in BiGG, VMH, KEGG or MetaCyc, so a group may be only a fragment of its pathway.

Boundary reactions, cytosol, closed by default: Biotin.

Subsystem: Exchange/demand reaction